One subsystem of Generated by homology with MetaCyc database (JunGeng/Microbiota-D3), a genome-scale metabolic model of Streptococcus sp. oral taxon 071 str. 73H25AP: 4 reactions and 4 genes.

reaction | equation | compartment | EC | gene rule | PMID
isopentenyl-diphosphate Delta-isomerase;isopentenyl-diphosphate delta-isomerase;isopentenyl diphosphate isomerase;isopentenyl pyrophosphate isomerase;IPP isomerase | isopentenyl diphosphate <=> dimethylallyl diphosphate | system | 5.3.3.2 | WP_000210658.1 | -
acetyl-CoA C-acetyltransferase;acetoacetyl-CoA thiolase;acetyl-CoA acetyltransferase;acetoacetyl-CoA beta-ketothiolase | 2 acetyl-CoA <=> acetoacetyl-CoA + CoA | system | 2.3.1.9 | WP_000656060.1 or WP_000831269.1 | -
hydroxymethylglutaryl CoA synthase;hydroxymethylglutaryl-CoA synthase;hydroxymethyl glutaryl-CoA synthase | acetoacetyl-CoA + acetyl-CoA + H2O <=> (S)-3-hydroxy-3-methylglutaryl-CoA + CoA + H+ | system | 2.3.3.10 | WP_001003358.1 | -
3-hydroxy-3-methylglutaryl-CoA reductase;3-hydroxy-3-methylglutaryl coenzyme A reductase;3-hydroxy-3-methylglutaryl-coenzyme A reductase;hydroxymethylglutaryl-CoA reductase;3-hydroxy-3methylglutary-CoA reductase | CoA + (R)-mevalonate + 2 NADP+ <=> (S)-3-hydroxy-3-methylglutaryl-CoA + 2 NADPH + 2 H+ | system | 1.1.1.34 | WP_000831269.1 | -

Subsystem: mevalonate pathway III (archaea)